Genome-scale metabolic model for hepatocytes, iHepatocytes2322 (SysBioChalmers/EnzymeConstrained_humanModels): ROS detoxification
Organism: Homo sapiens
9 reactions and 4 genes.

1. HMR_3960, EC 1.15.1.1
   2 H+_H + 2 O2-_O2 => H2O2_H2O2 + O2_O2  (cytosol)
   Genes: (SOD3) or (SOD2) or (SOD1)

2. HMR_3980, EC 1.11.1.6
   2 H2O2_H2O2 => 2 H2O_H2O + O2_O2  (cytosol)
   Genes: CAT

3. HMR_4767, EC 2.4.1.95
   bilirubin_C33H36N4O6 + bilirubin-bisglucuronoside_C45H52N4O18 => 2 bilirubin-monoglucuronoside_C39H44N4O12  (endoplasmic reticulum)

4. HMR_6608
   hydroxide_HO <=> hydroxyl radical_HO  (cytosol)

5. HMR_8409, EC 1.15.1.1
   2 H+_H + 2 O2-_O2 => H2O2_H2O2 + O2_O2  (compartment C_s)
   Genes: SOD3

6. HMR_8410, EC 1.15.1.1
   2 H+_H + 2 O2-_O2 => H2O2_H2O2 + O2_O2  (mitochondrion)
   Genes: SOD2

7. HMR_3982, EC 1.11.1.6
   2 H2O2_H2O2 => 2 H2O_H2O + O2_O2  (mitochondrion)
   Genes: CAT

8. HMR_8413, EC 1.15.1.1
   2 H+_H + 2 O2-_O2 => H2O2_H2O2 + O2_O2  (nucleus)
   Genes: SOD1

9. HMR_8415, EC 1.15.1.1
   2 H+_H + 2 O2-_O2 => H2O2_H2O2 + O2_O2  (compartment C_p)
   Genes: SOD1

Genes: SOD3, SOD2, SOD1, CAT